Drug metabolism in Acinetobacter baumannii MDR TJ
Subsystem of AGORA2 Acinetobacter baumannii MDR TJ, a genome-scale metabolic model of Acinetobacter baumannii MDR TJ, version 2.01. It holds 6 reactions and 2 genes.

- Chloramphenicol + H+ + NADPH <=> H2O + NADP+ + Nitrosochloramphenicol in the cytosol. Chloramphenicol Microbiota nitroreduction, encoded by 889738.3.1642.peg or 889738.3.888.peg.
- 4 H+ [cytosol] + 0.5 O2 [cytosol] + Ubiquinol-8 [cytosol] => H2O [cytosol] + 4 H+ [periplasm] + Ubiquinone-8 [cytosol]. Cytochrome Cbb3 oxidase (Ubiquinol), periplasmatic, no gene assigned.
- Clonazepam + 3 H+ + 3 NADPH <=> 7-Aminoclonazepam + 2 H2O + 3 NADP+ in the cytosol. Clonazepam Microbiota nitroreduction, encoded by 889738.3.1642.peg or 889738.3.888.peg.
- ATP [cytosol] + H2O [cytosol] + potassium [periplasm] => ADP [cytosol] + H+ [periplasm] + potassium [cytosol] + phosphate [cytosol]. H+/K+ Gastric/Non-Gastric P-ATPase And ABC ATPase, periplasmatic (EC 3.6.3.10, 3.6.3.12), no gene assigned.
- 3 H+ + 3 NADPH + Nitrazepam, Benzalin, Neozepam <=> 7-Amino Nitrozepam + 2 H2O + 3 NADP+ in the cytosol. Nitrazepam Microbiota nitroreduction, encoded by 889738.3.1642.peg or 889738.3.888.peg.
- 2 H+ [periplasm] + NADH [cytosol] + NADP+ [cytosol] => 2 H+ [cytosol] + NAD+ [cytosol] + NADPH [cytosol]. NAD(P) transhydrogenase, periplasmatic (EC 1.6.1.1), no gene assigned.

Genes: 889738.3.1642.peg, 889738.3.888.peg